One subsystem of Mada85 (Talon-Jost/SynCom), a genome-scale metabolic model of an organism or community that the file does not name: 3 reactions and 3 genes.

1. L-histidine ammonia-lyase (urocanate-forming), EC 4.3.1.3
   L-Histidine -> NH3 + Urocanate  (cytosol)
   Genes: gnl_DSMZ_unitig_0_quiver_consensus_610911_612419

2. 4,5-Dihydro-4-oxo-5-imidazolepropanoate hydro-lyase, EC 4.2.1.49
   H2O + Urocanate -> H+ + 4-Imidazolone-5-propanoate  (cytosol)
   Genes: gnl_DSMZ_unitig_0_quiver_consensus_612500_614155

3. 4-imidazolone-5-propanoate amidohydrolase, EC 3.5.2.7
   H2O + H+ + 4-Imidazolone-5-propanoate -> N-Formimino-L-glutamate  (cytosol)
   Genes: gnl_DSMZ_unitig_0_quiver_consensus_615318_616385

Subsystem: L-histidine degradation VI